One subsystem of bin92.mdl (vicru93/Community-scale-metabolic-modelling-in-AD), a genome-scale metabolic model of an organism or community that the file does not name: 6 reactions and 6 genes.
The model file names no subsystems; reactions are grouped by the subsystem or pathway that their identifiers have in BiGG, VMH, KEGG or MetaCyc, so a group may be only a fragment of its pathway.

1. ATP:pyridoxal 5'-phosphotransferase, EC 2.7.1.35
   ATP + Pyridoxal => ADP + Pyridoxal phosphate + H+  (cytosol)
   Genes: bin92.fa_assembly.RAST.CDS.530_mRNA and bin92.fa_assembly.RAST.CDS.530

2. O-Phospho-4-hydroxy-L-threonine phospho-lyase (adding water), EC 4.2.3.1
   H2O + 4-(Phosphonooxy)-threonine => Phosphate + 4-Hydroxy-L-threonine  (cytosol)
   Genes: bin92.fa_assembly.RAST.CDS.631_mRNA and bin92.fa_assembly.RAST.CDS.631

3. ATP:pyridoxine 5'-phosphotransferase, EC 2.7.1.35, 2.7.1.-
   ATP + Pyridoxol => ADP + H+ + Pyridoxine phosphate  (cytosol)
   Genes: bin92.fa_assembly.RAST.CDS.530_mRNA and bin92.fa_assembly.RAST.CDS.530

4. ATP:pyridoxal 5'-phosphotransferase, EC 2.7.1.35
   ATP + PM => ADP + H+ + Pyridoxamine phosphate  (cytosol)
   Genes: bin92.fa_assembly.RAST.CDS.530_mRNA and bin92.fa_assembly.RAST.CDS.530

5. O-Phospho-4-hydroxy-L-threonine:2-oxoglutarate aminotransferase, EC 2.6.1.52
   2-Oxoglutarate + 4-(Phosphonooxy)-threonine <=> L-Glutamate + 2-Oxo-3-hydroxy-4-phosphobutanoate  (cytosol)
   Genes: bin92.fa_assembly.RAST.CDS.1134_mRNA and bin92.fa_assembly.RAST.CDS.1134

6. Pyridoxal 5-phosphate synthase
   L-Glutamine + Glyceraldehyde3-phosphate + D-Ribulose5-phosphate => 3 H2O + Phosphate + Pyridoxal phosphate + L-Glutamate + H+  (cytosol)

Subsystem: Vitamin B6 metabolism